A KEGG organism pathway
Organism: Francisella philomiragia GA01-2801 (Prokaryotes > Bacteria > other Gammaproteobacteria > Francisella)
Projected from a reference pathway through KEGG orthologs, so not all of it need apply to this organism.

Reaction sequence 1
(1) L-Serine <=> O-Acetyl-L-serine. L-Serine + Acetyl-CoA <=> O-Acetyl-L-serine + CoA (R00586, EC 2.3.1.30). Catalysed by serine O-acetyltransferase: LA02_215.
(2) O-Acetyl-L-serine + Hydrogen sulfide => L-Cysteine. O-Acetyl-L-serine + Hydrogen sulfide <=> L-Cysteine + Acetate (R00897, EC 2.5.1.47). Catalysed by cysteine synthase: cysK (LA02_213).

Reaction sequence 2 (genes listed for only part of it)
(1) L-Aspartate => 4-Phospho-L-aspartate. ATP + L-Aspartate <=> ADP + 4-Phospho-L-aspartate (R00480, EC 2.7.2.4). Catalysed by aspartate kinase: LA02_386, LA02_326; bifunctional aspartokinase / homoserine dehydrogenase 1: LA02_1926.
(2) 4-Phospho-L-aspartate => L-Aspartate 4-semialdehyde. L-Aspartate 4-semialdehyde + Orthophosphate + NADP+ <=> 4-Phospho-L-aspartate + NADPH + H+ (R02291, EC 1.2.1.11). Catalysed by aspartate-semialdehyde dehydrogenase: asd (LA02_1927).
(3) L-Aspartate 4-semialdehyde <=> L-Homoserine. L-Homoserine + NAD+ <=> L-Aspartate 4-semialdehyde + NADH + H+ (R01773, EC 1.1.1.3). Catalysed by bifunctional aspartokinase / homoserine dehydrogenase 1: LA02_1926. Alternatively: L-Homoserine + NADP+ <=> L-Aspartate 4-semialdehyde + NADPH + H+ (R01775, EC 1.1.1.3). Catalysed by bifunctional aspartokinase / homoserine dehydrogenase 1: LA02_1926.
(4) L-Homoserine <=> O-Succinyl-L-homoserine. Succinyl-CoA + L-Homoserine <=> CoA + O-Succinyl-L-homoserine (R01777, EC 2.3.1.46). Catalysed by homoserine O-succinyltransferase/O-acetyltransferase: LA02_1943.
(5) O-Succinyl-L-homoserine => L-Cystathionine. Reaction R03260. No gene is listed for this step.
(6) From the product of step 3: L-Homoserine => O-Phospho-L-homoserine. ATP + L-Homoserine <=> ADP + O-Phospho-L-homoserine (R01771, EC 2.7.1.39). Catalysed by homoserine kinase: thrB (LA02_1925).
(7) O-Phospho-L-homoserine => L-Cystathionine. Reaction R13363. No gene is listed for this step.
(8) L-Cystathionine => L-Homocysteine. Reaction R01286. No gene is listed for this step.
(9) L-Homocysteine => L-Methionine. Reaction R00946 or R04405. No gene is listed for this step.

Reaction sequence 3 (genes listed for only part of it)
(1) L-Methionine => S-Adenosyl-L-methionine. Orthophosphate + Diphosphate + S-Adenosyl-L-methionine <=> ATP + L-Methionine + H2O (R00177, EC 2.5.1.6). Catalysed by S-adenosylmethionine synthetase: metK (LA02_703).
(2) S-Adenosyl-L-methionine => S-Adenosyl-L-homocysteine. S-Adenosyl-L-methionine + DNA cytosine <=> S-Adenosyl-L-homocysteine + 5-Methylcytosine in DNA (R04858, EC 2.1.1.37). Catalysed by DNA (cytosine-5)-methyltransferase 1: hhaIM (LA02_2029).
(3) S-Adenosyl-L-homocysteine => L-Homocysteine. Reaction R00192. No gene is listed for this step.
(4) L-Serine + L-Homocysteine => L-Cystathionine. Reaction R01290. No gene is listed for this step.

Further reactions
5'-Methylthioadenosine => 5-Methylthio-D-ribose. 5'-Methylthioadenosine + H2O <=> Adenine + 5-Methylthio-D-ribose (R01401, EC 3.2.2.9). Catalysed by adenosylhomocysteine/aminodeoxyfutalosine nucleosidase: mtnN (LA02_1973).
5'-Methylthioadenosine => S-Methyl-5-thio-D-ribose 1-phosphate. 5'-Methylthioadenosine + Orthophosphate <=> Adenine + S-Methyl-5-thio-D-ribose 1-phosphate (R01402, EC 2.4.2.28). Catalysed by purine-nucleoside/S-methyl-5'-thioadenosine phosphorylase / adenosine deaminase: LA02_1262.
S-Adenosyl-L-homocysteine => S-Ribosyl-L-homocysteine. S-Adenosyl-L-homocysteine + H2O <=> S-Ribosyl-L-homocysteine + Adenine (R00194, EC 3.2.2.9). Catalysed by adenosylhomocysteine/aminodeoxyfutalosine nucleosidase: mtnN.
Methanethiol => L-Methionine. O-Acetyl-L-homoserine + Methanethiol <=> L-Methionine + Acetate (R00651, EC 2.5.1.49). Catalysed by O-acetylhomoserine (thiol)-lyase: LA02_1944.
L-Homocysteine => L-Methionine. Betaine + L-Homocysteine <=> N,N-Dimethylglycine + L-Methionine (R02821, EC 2.1.1.5). Catalysed by betaine-homocysteine S-methyltransferase: LA02_579.
L-Homoserine => O-Acetyl-L-homoserine. Acetyl-CoA + L-Homoserine <=> CoA + O-Acetyl-L-homoserine (R01776, EC 2.3.1.31). Catalysed by homoserine O-succinyltransferase/O-acetyltransferase: LA02_1943.
O-Acetyl-L-homoserine => L-Homocysteine. O-Acetyl-L-homoserine + Hydrogen sulfide <=> L-Homocysteine + Acetate (R01287, EC 2.5.1.49). Catalysed by O-acetylhomoserine (thiol)-lyase: LA02_1944.
O-Acetyl-L-homoserine => L-Homocysteine. O-Acetyl-L-homoserine + Thiosulfate + Thioredoxin + H+ <=> L-Homocysteine + Sulfite + Thioredoxin disulfide + Acetate (R02026). Catalysed by O-acetylhomoserine (thiol)-lyase: LA02_1944.
2-Oxobutanoate <=> (S)-2-Aminobutanoate. (S)-2-Aminobutanoate + 2-Oxoglutarate <=> 2-Oxobutanoate + L-Glutamate (R10991, EC 2.6.1.42). Catalysed by branched-chain amino acid aminotransferase: ilvE (LA02_507).
(S)-2-Aminobutanoate => gamma-L-Glutamyl-L-2-aminobutyrate. ATP + L-Glutamate + (S)-2-Aminobutanoate <=> ADP + Orthophosphate + gamma-L-Glutamyl-L-2-aminobutyrate (R10993, EC 6.3.2.2). Catalysed by glutamate---cysteine ligase: gshA (LA02_155).
gamma-L-Glutamyl-L-2-aminobutyrate => Ophthalmate. ATP + gamma-L-Glutamyl-L-2-aminobutyrate + Glycine <=> ADP + Orthophosphate + Ophthalmate (R10994, EC 6.3.2.3). Catalysed by glutathione synthase: gshB (LA02_1511).
3-Sulfino-L-alanine <=> L-Alanine + Sulfur dioxide (R00863, EC 4.1.1.12). Catalysed by aspartate 4-decarboxylase: aspD (LA02_93).
3-Sulfino-L-alanine => 3-Sulfinylpyruvate. 3-Sulfino-L-alanine + 2-Oxoglutarate <=> 3-Sulfinylpyruvate + L-Glutamate (R02619, EC 2.6.1.1). Catalysed by aspartate aminotransferase: LA02_381, LA02_1279, LA02_32.
Mercaptopyruvate => Pyruvate. Mercaptopyruvate + Thioredoxin <=> Hydrogen sulfide + Pyruvate + Thioredoxin disulfide (R03105, EC 2.8.1.2). Catalysed by thiosulfate/3-mercaptopyruvate sulfurtransferase: LA02_571.
L-Cysteine <=> Mercaptopyruvate. L-Cysteine + 2-Oxoglutarate <=> Mercaptopyruvate + Glutamate (R00896, EC 2.6.1.1). Catalysed by aspartate aminotransferase: LA02_381, LA02_1279, LA02_32.
L-Cysteate <=> 3-Sulfopyruvate. L-Cysteate + 2-Oxoglutarate <=> 3-Sulfopyruvate + L-Glutamate (R02433, EC 2.6.1.1). Catalysed by aspartate aminotransferase: LA02_381, LA02_1279, LA02_32.
L-Serine => Dehydroalanine. L-Serine <=> Dehydroalanine + H2O (R00590, EC 4.3.1.17). Catalysed by L-serine dehydratase: LA02_1748.
O-Phospho-L-serine <=> 3-Phosphonooxypyruvate. O-Phospho-L-serine + 2-Oxoglutarate <=> 3-Phosphonooxypyruvate + L-Glutamate (R04173, EC 2.6.1.52). Catalysed by phosphoserine aminotransferase: LA02_1572.
3-Phosphonooxypyruvate <=> 3-Phospho-D-glycerate. 3-Phospho-D-glycerate + NAD+ <=> 3-Phosphonooxypyruvate + NADH + H+ (R01513, EC 1.1.1.95). Catalysed by D-3-phosphoglycerate dehydrogenase / 2-oxoglutarate reductase: LA02_1110.
O-Phospho-L-serine => L-Cysteine. O-Phospho-L-serine + Hydrogen sulfide <=> L-Cysteine + Orthophosphate (R07274, EC 2.5.1.47). Catalysed by cysteine synthase: cysK.
1-Aminocyclopropane-1-carboxylate => 2-Oxobutanoate. 1-Aminocyclopropane-1-carboxylate + H2O <=> 2-Oxobutanoate + Ammonia (R00997, EC 3.5.99.7). Catalysed by 1-aminocyclopropane-1-carboxylate deaminase: LA02_1542.
(2R)-3-Sulfolactate <=> 3-Sulfopyruvate. (2R)-3-Sulfolactate + NAD+ <=> 3-Sulfopyruvate + NADH + H+ (R07136, EC 1.1.1.37). Catalysed by malate dehydrogenase: mdh (LA02_1316).

This pathway is Cysteine and methionine metabolism - Francisella philomiragia GA01-2801.
KEGG pathway fpj00270
Class: Metabolism > Amino acid metabolism

Cysteine and methionine are sulfur-containing amino acids. Cysteine is synthesized from serine through different pathways in different organism groups. In bacteria and plants, cysteine is converted from serine (via acetylserine) by transfer of hydrogen sulfide. In animals, methionine-derived homocysteine is used as sulfur source and its condensation product with serine (cystathionine) is converted to cysteine. Cysteine is metabolized to pyruvate in multiple routes. Methionine is an essential amino acid, which animals cannot synthesize. In bacteria and plants, methionine is synthesized from aspartate. S-Adenosylmethionine (SAM), synthesized from methionine and ATP, is a methyl group donor in many important transfer reactions including DNA methylation for regulation of gene expression. SAM may also be used to regenerate methionine in the methionine salvage pathway.

Modules complete in this genome
Cysteine biosynthesis, serine => cysteine (M00021)
